One subsystem of Anaerotruncus_SEED_model (itsamit/BovineGut), a genome-scale metabolic model of an organism or community that the file does not name: 4 reactions and 2 genes.
The model file names no subsystems; reactions are grouped by the subsystem or pathway that their identifiers have in BiGG, VMH, KEGG or MetaCyc, so a group may be only a fragment of its pathway.

1. rxn07875, EC 1.2.1.-, 1.2.1.86
   H2O + NAD + Geranial ⇌ NADH + 2 H+ + Geranic acid  (cytosol_0)
   Genes: fig|6666666.1104744.peg.2404

2. rxn07876, EC 1.2.1.-
   H2O + NAD + (R)-(+)-Citronellal ⇌ NADH + 2 H+ + Citronellate  (cytosol_0)
   Genes: fig|6666666.1104744.peg.2404

3. rxn07885, EC 1.2.1.-
   H2O + NAD + (S)-(-)-Citronellal ⇌ NADH + 2 H+ + Citronellate  (cytosol_0)
   Genes: fig|6666666.1104744.peg.2404

4. 3-hydroxy-5-methylhex-4-enoyl-CoA:NAD+ oxidoreductase, EC 1.1.1.35
   NAD + 3-Hydroxy-5-methylhex-4-enoyl-CoA ⇌ NADH + H+ + 5-Methyl-3-oxo-4-hexenoyl-CoA  (cytosol_0)
   Genes: fig|6666666.1104744.peg.2092

Genes: fig|6666666.1104744.peg.2404, fig|6666666.1104744.peg.2092

Subsystem: Geraniol degradation